One subsystem of AGORA2 Enterococcus faecium UAA720, a genome-scale metabolic model of Enterococcus faecium UAA720, version 2.01: 7 reactions and 6 genes.

1. DCMP Deaminase, EC 3.5.4.12
   dCMP + H2O + H+ <=> dUMP + Ammonium  (cytosol)
   Genes: SK9_RS08860
   Rhea 22927; KEGG R01663; MetaNetX MNXR97185

2. Deoxycytidine Deaminase, EC 3.5.4.5
   Deoxycytidine + H2O + H+ => Deoxyuridine + Ammonium  (cytosol)
   Genes: SK9_RS04490
   Rhea 13436; KEGG R02485; MetaNetX MNXR97207

3. NAD dependent dihydoorotic acid dehydrogenase
   (S)-dihydroorotate + NAD+ => H+ + NADH + Orotate  (cytosol)
   Genes: 1157458.3.2042_10.peg or 1157458.3.2043_11.peg

4. DUTP Diphosphatase, EC 3.6.1.-, 3.6.1.23, 3.6.1.9
   dUTP + H2O => dUMP + H+ + Diphosphate  (cytosol)
   Genes: SK9_RS03810
   Rhea 10251; KEGG R02100; MetaNetX MNXR97822

5. Cytidine Deaminase, EC 3.5.4.5
   Cytidine + H2O + H+ => Ammonium + Uridine  (cytosol)
   Genes: SK9_RS04490
   Rhea 16072; KEGG R01878; MetaNetX MNXR97039

6. Pyrimidine-Nucleoside Phosphorylase (Uracil), EC 2.4.2.2, 2.4.2.3
   phosphate + Uridine <=> alpha-D-Ribose 1-phosphate + uracil  (cytosol)
   Genes: SK9_RS04480
   Rhea 24391; KEGG R01876; MetaNetX MNXR103377

7. pyrimidine nucleoside phosphorylase cytosine, EC 2.4.2.2
   cytosine + alpha-D-Ribose 1-phosphate <=> Cytidine + phosphate  (cytosol)
   Genes: SK9_RS04480
   MetaNetX MNXR4547

Subsystem: Pyrimidine catabolism